Cardiolipin Biosynthesis CL(22:5(4Z,7Z,10Z,13Z,16Z)/16:0/18:0/20:4(5Z,8Z,11Z,14Z)) (SMP0233877)

Organism: Homo sapiens
Category: Metabolite Pathway / Metabolic

Summary:
Cardiolipin (CL) is an important component of the inner mitochondrial membrane where it constitutes about 20% of the total lipid composition. It is essential for the optimal function of numerous enzymes that are involved in mitochondrial energy metabolism (Wikipedia). Cardiolipin biosynthesis occurs mainly in the mitochondria, but there also exists an alternative synthesis route for CDP-diacylglycerol that takes place in the endoplasmic reticulum. This second route may supplement this pathway. All membrane-localized enzymes are coloured dark green in the image. First, dihydroxyacetone phosphate (or glycerone phosphate) from glycolysis is used by the cytosolic enzyme glycerol-3-phosphate dehydrogenase [NAD(+)] to synthesize sn-glycerol 3-phosphate. Second, the mitochondrial outer membrane enzyme glycerol-3-phosphate acyltransferase esterifies an acyl-group to the sn-1 position of sn-glycerol 3-phosphate to form 1-acyl-sn-glycerol 3-phosphate (lysophosphatidic acid or LPA). Third, the enzyme 1-acyl-sn-glycerol-3-phosphate acyltransferase converts LPA into phosphatidic acid (PA or 1,2-diacyl-sn-glycerol 3-phosphate) by esterifying an acyl-group to the sn-2 position of the glycerol backbone. PA is then transferred to the inner mitochondrial membrane to continue cardiolipin synthesis. Fourth, magnesium-dependent phosphatidate cytidylyltransferase catalyzes the conversion of PA into CDP-diacylglycerol. Fifth, CDP-diacylglycerol--glycerol-3-phosphate 3-phosphatidyltransferase synthesizes phosphatidylglycerophosphate (PGP). Sixth, phosphatidylglycerophosphatase and protein-tyrosine phosphatase dephosphorylates PGP to form phosphatidylglycerol (PG). Last, cardiolipin synthase catalyzes the synthesis of cardiolipin by transferring a phosphatidyl group from a second CDP-diacylglycerol to PG. It requires a divalent metal cation cofactor.

Reactions among these elements:
1. Cytidine triphosphate + PA(22:5(4Z,7Z,10Z,13Z,16Z)/16:0) => Pyrophosphate + CDP-DG(22:5(4Z,7Z,10Z,13Z,16Z)/16:0); catalysed by Phosphatidate cytidylyltransferase 2 (CDS2)
2. Dihydroxyacetone phosphate + NADH => Glycerol 3-phosphate + NAD; catalysed by Glycerol-3-phosphate dehydrogenase [NAD(+)], cytoplasmic (GPD1)
3. CDP-DG(22:5(4Z,7Z,10Z,13Z,16Z)/16:0) + Glycerol 3-phosphate => PGP(22:5(4Z,7Z,10Z,13Z,16Z)/16:0) + Cytidine monophosphate; catalysed by CDP-diacylglycerol--glycerol-3-phosphate 3-phosphatidyltransferase, mitochondrial (PGS1)
4. Osbondoyl-CoA + Glycerol 3-phosphate => Coenzyme A + LysoPA(22:5(4Z,7Z,10Z,13Z,16Z)/0:0); catalysed by Glycerol-3-phosphate acyltransferase (GPAM)

Proteins:
Glycerol-3-phosphate dehydrogenase [NAD(+)], cytoplasmic (GPD1, P21695); 1-Acyl-sn-glycerol-3-phosphate acyltransferase epsilon (AGPAT5, Q9NUQ2); Phosphatidate cytidylyltransferase 2 (CDS2, O95674); CDP-diacylglycerol--glycerol-3-phosphate 3-phosphatidyltransferase, mitochondrial (PGS1, Q32NB8); Phosphatidylglycerophosphatase and protein-tyrosine phosphatase 1 (PTPMT1, Q8WUK0); Cardiolipin synthase (CRLS1, Q9UJA2); Glycerol-3-phosphate acyltransferase

Genes in the diagram:
GPAM

Metabolites:
CDP-DG(18:0/20:4(5Z,8Z,11Z,14Z)); CDP-DG(22:5(4Z,7Z,10Z,13Z,16Z)/16:0); Coenzyme A; Cytidine monophosphate; Cytidine triphosphate; Dihydroxyacetone phosphate; Glycerol 3-phosphate; Hydrogen Ion; LysoPA(22:5(4Z,7Z,10Z,13Z,16Z)/0:0); NAD; NADH; Osbondoyl-CoA; PA(22:5(4Z,7Z,10Z,13Z,16Z)/16:0); PG(16:0/16:0); PGP(22:5(4Z,7Z,10Z,13Z,16Z)/16:0); Phosphate; Pyrophosphate; Water

References:
PMID 16678169, PMID 21173190, PMID 22409430, PMID 16460752, PMID 24549054, PMID 7772607, PMID 14702039, PMID 17974005